AGORA2 Ruminococcaceae nov ERR1022445: NAD metabolism
Organism: Ruminococcaceae nov ERR1022445
11 reactions and 8 genes.

1. NAD Kinase (NADK), EC 2.7.1.23
   ATP + Nicotinamide adenine dinucleotide → ADP + proton + Nicotinamide adenine dinucleotide phosphate  (cytosol)
   Genes: ERR1022445.contigs.RAST.CDS.3925

2. NAD kinase (dTTP) (NADK2), EC 2.7.1.23
   dTTP + Nicotinamide adenine dinucleotide → dTDP + proton + Nicotinamide adenine dinucleotide phosphate  (cytosol)
   Genes: ERR1022445.contigs.RAST.CDS.3925

3. Purine-Nucleoside Phosphorylase (PNP), EC 2.4.2.-, 2.4.2.1
   hydrogenphosphate + N-Ribosylnicotinamide ⇌ proton + Nicotinamide + alpha-D-Ribose 1-phosphate  (cytosol)
   Genes: ERR1022445.contigs.RAST.CDS.2112 or ERR1022445.contigs.RAST.CDS.1580

4. nicotinamidase (NNAM), EC 3.5.1.19
   Water + Nicotinamide → Nicotinate + Ammonium  (cytosol)

5. NAPRTase (NAPRT), EC 2.4.2.11
   proton + Nicotinate + 5-Phospho-alpha-D-ribose 1-diphosphate → Nicotinate D-ribonucleotide + Diphosphate  (cytosol)
   Genes: ERR1022445.contigs.RAST.CDS.2705

6. Nicotinate-Nucleotide Adenylyltransferase (NNATr), EC 2.7.7.1, 2.7.7.18
   ATP + proton + Nicotinate D-ribonucleotide → Deamino-NAD+ + Diphosphate  (cytosol)
   Genes: ERR1022445.contigs.RAST.CDS.345

7. NAD synthase (nh3) (NADS1), EC 6.3.1.5, 6.3.5.1
   ATP + Deamino-NAD+ + Ammonium → AMP + proton + Nicotinamide adenine dinucleotide + Diphosphate  (cytosol)
   Genes: ERR1022445.contigs.RAST.CDS.2597

8. NAD Synthase (Glutamine-Hydrolysing) (NADS2), EC 6.3.5.1
   ATP + Deamino-NAD+ + L-glutamine + Water → AMP + L-glutamate + proton + Nicotinamide adenine dinucleotide + Diphosphate  (cytosol)
   Genes: ERR1022445.contigs.RAST.CDS.2597

9. Nicotinate-nucleotide dimethylbenzimidazole phosphoribosyltransferase (NNDMBRT), EC 2.4.2.21
   5,6-Dimethylbenzimidazole + Nicotinate D-ribonucleotide → N1-(5-Phospho-alpha-D-ribosyl)-5,6-dimethylbenzimidazole + proton + Nicotinate  (cytosol)
   Genes: ERR1022445.contigs.RAST.CDS.4081

10. nucleotide phosphatase (NP1_r), EC 2.4.2.1
   proton + Nicotinate + alpha-D-Ribose 1-phosphate ⇌ Nicotinate D-ribonucleoside + hydrogenphosphate  (cytosol)
   Genes: ERR1022445.contigs.RAST.CDS.2112 or ERR1022445.contigs.RAST.CDS.1580

11. Nicotinate D-Ribonucleotide Phosphohydrolase (NT5C), EC 3.1.3.-, 3.1.3.5
   Water + Nicotinate D-ribonucleotide → Nicotinate D-ribonucleoside + hydrogenphosphate  (cytosol)
   Genes: ERR1022445.contigs.RAST.CDS.3517